One subsystem of Tepidimicrobiaceae_MAG_05_testmultiplegenomes (TheMEMOLab/SalmonMicrobialGenomeAtlas_SMGA), a genome-scale metabolic model of an organism or community that the file does not name: 3 reactions and 3 genes.

reaction | equation | compartment | EC | gene rule | PMID
D-Fructose 1-Phosphate D-Glyceraldehyde-3-Phosphate-Lyase | D-Fructose 1-phosphate <=> Dihydroxyacetone phosphate + D-Glyceraldehyde | cytosol | 4.1.2.13 | Tepidimicrobiaceae_MAG_05__testmultiplegenomes.RAST.CDS.579 | -
Phosphomannomutase | D-Mannose 1-phosphate <=> D-Mannose 6-phosphate | cytosol | 5.4.2.8 | Tepidimicrobiaceae_MAG_05__testmultiplegenomes.RAST.CDS.351 | -
sorbitol-6-phosphate dehydrogenase | NAD+ + D-Sorbitol 6-phosphate <=> D-Fructose 6-phosphate + H+ + NADH | cytosol | 1.1.1.140 | Tepidimicrobiaceae_MAG_05__testmultiplegenomes.RAST.CDS.1880 | -

Subsystem: Fructose and mannose metabolism